Pathway: Butanoate metabolism - Streptococcus suis TL13 (serotype 16)
KEGG pathway ssut00650
Organism: Streptococcus suis TL13 (serotype 16) (Prokaryotes > Bacteria > Bacilli > Streptococcus)
Genes are placed on KEGG's reference pathway by orthology. The organism may not use every step.
Class: Metabolism > Carbohydrate metabolism

## Reactions
* Acetyl-CoA <=> Acetoacetyl-CoA. 2 Acetyl-CoA <=> CoA + Acetoacetyl-CoA (R00238, EC 2.3.1.9). Catalysed by acetyl-CoA C-acetyltransferase: atoB (TL13_1439).
* Acetoacetyl-CoA + Acetyl-CoA => (S)-3-Hydroxy-3-methylglutaryl-CoA. (S)-3-Hydroxy-3-methylglutaryl-CoA + CoA <=> Acetyl-CoA + H2O + Acetoacetyl-CoA (R01978, EC 2.3.3.10). Catalysed by hydroxymethylglutaryl-CoA synthase: mvaS (TL13_1440).
* Pyruvate => Acetyl-CoA. Acetyl-CoA + Formate <=> CoA + Pyruvate (R00212, EC 2.3.1.54). Catalysed by formate C-acetyltransferase: pflC (TL13_0248).
* Pyruvate => (S)-2-Acetolactate. (S)-2-Acetolactate + CO2 <=> 2 Pyruvate (R00226, EC 2.2.1.6). Catalysed by acetolactate synthase I/II/III large subunit: alsL (TL13_1674); acetolactate synthase I/III small subunit: alsS (TL13_1673).
* (S)-2-Acetolactate => (R)-Acetoin. (S)-2-Acetolactate <=> (R)-Acetoin + CO2 (R02948, EC 4.1.1.5). Catalysed by acetolactate decarboxylase: aldB (TL13_1305).
* Butanal => Butanoyl-CoA. Butanal + CoA + NAD+ <=> Butanoyl-CoA + NADH + H+ (R01172, EC 1.2.1.10). Catalysed by acetaldehyde dehydrogenase / alcohol dehydrogenase: adhP (TL13_0307).

## Compounds on the reference map, across all species
Pyruvate; Acetyl-CoA; L-Glutamate; 2-Oxoglutarate; Succinate; Succinyl-CoA; Fumarate; Methanol; Butanoyl-CoA; Acetoacetate; Acetone; Succinate semialdehyde; Butanoic acid; Acetoacetyl-CoA; 4-Aminobutanoate; (S)-3-Hydroxy-3-methylglutaryl-CoA; (R)-Malate; Diacetyl; (R)-Acetoin; Crotonoyl-CoA; 4-Hydroxybutanoic acid; (R)-3-Hydroxybutanoate; (S)-3-Hydroxybutanoyl-CoA; Maleic acid; Butanal; (S)-Acetoin; Propan-2-ol; Vinylacetyl-CoA; Glutaconyl-1-CoA; Butanoylphosphate; 2-Hydroxyglutarate; (R,R)-Butane-2,3-diol; (S,S)-Butane-2,3-diol; 2-Hydroxyglutaryl-CoA; (R)-3-Hydroxybutanoyl-CoA; (R)-3-((R)-3-Hydroxybutanoyloxy)butanoate; (S)-2-Acetolactate; 1-Butanol; Poly-beta-hydroxybutyrate; 3-Butynoate; 3-Butyn-1-al; 3-Butyn-1-ol; 4-Hydroxybutyryl-CoA; Methyl acetate; meso-2,3-Butanediol; Propane; Butane

## Related pathways
* Glycolysis / Gluconeogenesis; Citrate cycle (TCA cycle); Alanine, aspartate and glutamate metabolism; Arginine and proline metabolism; Pyruvate metabolism; Vitamin B6 metabolism
